# Metabolic pathways - Citrobacter sp. TBCP-5362 (part 3 of 7)
KEGG pathway ciq01100
Organism: Citrobacter sp. TBCP-5362 (Prokaryotes > Bacteria > Enterobacteria > Citrobacter)
Projected from a reference pathway through KEGG orthologs, so not all of it need apply to this organism.
Only part of this genome's gene assignments is listed here.

Tryptophan biosynthesis, chorismate => tryptophan (module M00023, complete in this genome)
(2) Anthranilate <=> N-(5-Phospho-D-ribosyl)anthranilate. N-(5-Phospho-D-ribosyl)anthranilate + Diphosphate <=> Anthranilate + 5-Phospho-alpha-D-ribose 1-diphosphate (R01073, EC 2.4.2.18). Catalysed by anthranilate synthase/phosphoribosyltransferase: trpD.
(3) N-(5-Phospho-D-ribosyl)anthranilate <=> 1-(2-Carboxyphenylamino)-1-deoxy-D-ribulose 5-phosphate (R03509, EC 5.3.1.24). Catalysed by indole-3-glycerol phosphate synthase / phosphoribosylanthranilate isomerase: trpCF (FD428_10315).
(4) 1-(2-Carboxyphenylamino)-1-deoxy-D-ribulose 5-phosphate <=> Indoleglycerol phosphate. 1-(2-Carboxyphenylamino)-1-deoxy-D-ribulose 5-phosphate <=> Indoleglycerol phosphate + CO2 + H2O (R03508, EC 4.1.1.48). Catalysed by indole-3-glycerol phosphate synthase / phosphoribosylanthranilate isomerase: trpCF.
(5) Indoleglycerol phosphate <=> L-Tryptophan. L-Serine + Indoleglycerol phosphate <=> L-Tryptophan + D-Glyceraldehyde 3-phosphate + H2O (R02722, EC 4.2.1.20). Catalysed by tryptophan synthase alpha chain: trpA (FD428_10305).

Riboflavin biosynthesis, plants and bacteria, GTP => riboflavin/FMN/FAD (module M00125, complete in this genome)
(1) GTP <=> 2,5-Diamino-6-(5-phospho-D-ribosylamino)pyrimidin-4(3H)-one. GTP + 4 H2O <=> Formate + 2,5-Diamino-6-(5-phospho-D-ribosylamino)pyrimidin-4(3H)-one + 2 Orthophosphate (R00425, EC 3.5.4.25). Catalysed by GTP cyclohydrolase II: ribA (FD428_10390).
(2) 2,5-Diamino-6-(5-phospho-D-ribosylamino)pyrimidin-4(3H)-one <=> 5-Amino-6-(5'-phosphoribosylamino)uracil. 2,5-Diamino-6-(5-phospho-D-ribosylamino)pyrimidin-4(3H)-one + H2O <=> 5-Amino-6-(5'-phosphoribosylamino)uracil + Ammonia (R03459, EC 3.5.4.26). Catalysed by diaminohydroxyphosphoribosylaminopyrimidine deaminase / 5-amino-6-(5-phosphoribosylamino)uracil reductase: ribD (FD428_16230).
(3) 5-Amino-6-(5'-phosphoribosylamino)uracil <=> 5-Amino-6-(5'-phospho-D-ribitylamino)uracil. 5-Amino-6-(5'-phospho-D-ribitylamino)uracil + NADP+ <=> 5-Amino-6-(5'-phosphoribosylamino)uracil + NADPH + H+ (R03458, EC 1.1.1.193). Catalysed by diaminohydroxyphosphoribosylaminopyrimidine deaminase / 5-amino-6-(5-phosphoribosylamino)uracil reductase: ribD.
(4) 5-Amino-6-(5'-phospho-D-ribitylamino)uracil <=> 5-Amino-6-(1-D-ribitylamino)uracil. 5-Amino-6-(5'-phospho-D-ribitylamino)uracil + H2O <=> 5-Amino-6-(1-D-ribitylamino)uracil + Orthophosphate (R07280, EC 3.1.3.104). Catalysed by FMN hydrolase / 5-amino-6-(5-phospho-D-ribitylamino)uracil phosphatase: yigB (FD428_21215).
(5) New starting compound: D-Ribulose 5-phosphate <=> L-3,4-Dihydroxybutan-2-one 4-phosphate. D-Ribulose 5-phosphate <=> L-3,4-Dihydroxybutan-2-one 4-phosphate + Formate (R07281, EC 4.1.99.12). Catalysed by 3,4-dihydroxy 2-butanone 4-phosphate synthase: ribB (FD428_03265).
(6) 5-Amino-6-(1-D-ribitylamino)uracil + L-3,4-Dihydroxybutan-2-one 4-phosphate <=> 6,7-Dimethyl-8-(D-ribityl)lumazine. 5-Amino-6-(1-D-ribitylamino)uracil + L-3,4-Dihydroxybutan-2-one 4-phosphate <=> 6,7-Dimethyl-8-(D-ribityl)lumazine + 2 H2O + Orthophosphate (R04457, EC 2.5.1.78). Catalysed by 6,7-dimethyl-8-ribityllumazine synthase: ribE (FD428_16225).
(7) 6,7-Dimethyl-8-(D-ribityl)lumazine <=> Riboflavin. Reaction R00066.
(8) Riboflavin <=> FMN. Reaction R00549.
(9) FMN <=> FAD. Reaction R00161.

Thiamine biosynthesis, prokaryotes, AIR (+ DXP/tyrosine) => TMP/TPP (module M00127, complete in this genome)
(1) Sulfur-carrier protein <=> Adenylyl-[sulfur-carrier protein]. Reaction R07459.
(2) Adenylyl-[sulfur-carrier protein] <=> Thiocarboxy-[sulfur-carrier protein]. [Enzyme]-S-sulfanylcysteine + Adenylyl-[sulfur-carrier protein] + Reduced acceptor <=> AMP + Thiocarboxy-[sulfur-carrier protein] + [Enzyme]-cysteine + Acceptor (R07461, EC 2.8.1.4). Catalysed by tRNA uracil 4-sulfurtransferase: thiI (FD428_16185).
(3) New starting compound: L-Tyrosine <=> Iminoglycine. L-Tyrosine + S-Adenosyl-L-methionine + Reduced acceptor <=> Iminoglycine + 4-Cresol + 5'-Deoxyadenosine + L-Methionine + Acceptor (R10246, EC 4.1.99.19). Catalysed by 2-iminoacetate synthase: thiH (FD428_20325).
(4) 1-Deoxy-D-xylulose 5-phosphate + Iminoglycine + Thiocarboxy-[sulfur-carrier protein] <=> 2-[(2R,5Z)-2-Carboxy-4-methylthiazol-5(2H)-ylidene]ethyl phosphate. Reaction R10247.
(5) 2-[(2R,5Z)-2-Carboxy-4-methylthiazol-5(2H)-ylidene]ethyl phosphate <=> 2-(2-Carboxy-4-methylthiazol-5-yl)ethyl phosphate. Reaction R09977.
(6) New starting compound: Aminoimidazole ribotide <=> 4-Amino-2-methyl-5-(phosphooxymethyl)pyrimidine. Aminoimidazole ribotide + S-Adenosyl-L-methionine <=> 4-Amino-2-methyl-5-(phosphooxymethyl)pyrimidine + 5'-Deoxyadenosine + L-Methionine + Formate + CO (R03472, EC 4.1.99.17). Catalysed by phosphomethylpyrimidine synthase: thiC (FD428_20300).
(7) 4-Amino-2-methyl-5-(phosphooxymethyl)pyrimidine <=> 4-Amino-5-hydroxymethyl-2-methylpyrimidine diphosphate. ATP + 4-Amino-2-methyl-5-(phosphooxymethyl)pyrimidine <=> ADP + 4-Amino-5-hydroxymethyl-2-methylpyrimidine diphosphate (R04509, EC 2.7.4.7). Catalysed by hydroxymethylpyrimidine/phosphomethylpyrimidine kinase: thiD (FD428_07805).
(8) 4-Amino-5-hydroxymethyl-2-methylpyrimidine diphosphate + 2-(2-Carboxy-4-methylthiazol-5-yl)ethyl phosphate <=> Thiamin monophosphate. 4-Amino-5-hydroxymethyl-2-methylpyrimidine diphosphate + 2-(2-Carboxy-4-methylthiazol-5-yl)ethyl phosphate <=> Thiamin monophosphate + Diphosphate + CO2 (R10712, EC 2.5.1.3). Catalysed by thiamine-phosphate pyrophosphorylase: thiE (FD428_20305).
(9) Thiamin monophosphate <=> Thiamin diphosphate. ATP + Thiamin monophosphate <=> ADP + Thiamin diphosphate (R00617, EC 2.7.4.16). Catalysed by thiamine-monophosphate kinase: thiL (FD428_16215).

De novo pyrimidine biosynthesis, glutamine (+ PRPP) => UMP (module M00051, complete in this genome)
(1) L-Glutamine <=> Carbamoyl phosphate. 2 ATP + L-Glutamine + HCO3- + H2O <=> 2 ADP + Orthophosphate + L-Glutamate + Carbamoyl phosphate (R00575, EC 6.3.5.5). Catalysed by carbamoyl-phosphate synthase large subunit: carB (FD428_18080); carbamoyl-phosphate synthase small subunit: carA (FD428_18085).
(2) Carbamoyl phosphate <=> N-Carbamoyl-L-aspartate. Carbamoyl phosphate + L-Aspartate <=> Orthophosphate + N-Carbamoyl-L-aspartate (R01397, EC 2.1.3.2). Catalysed by aspartate carbamoyltransferase catalytic subunit: pyrB (FD428_18805); aspartate carbamoyltransferase regulatory subunit: pyrI (FD428_18810).
(3) N-Carbamoyl-L-aspartate <=> (S)-Dihydroorotate. (S)-Dihydroorotate + H2O <=> N-Carbamoyl-L-aspartate (R01993, EC 3.5.2.3). Catalysed by dihydroorotase: pyrC (FD428_12825).
(4) (S)-Dihydroorotate <=> Orotate. (S)-Dihydroorotate + Quinone <=> Orotate + Hydroquinone (R01868, EC 1.3.5.2). Catalysed by dihydroorotate dehydrogenase: pyrD (FD428_13325).
(5) Orotate + 5-Phospho-alpha-D-ribose 1-diphosphate <=> Orotidine 5'-phosphate. Orotidine 5'-phosphate + Diphosphate <=> Orotate + 5-Phospho-alpha-D-ribose 1-diphosphate (R01870, EC 2.4.2.10). Catalysed by orotate phosphoribosyltransferase: pyrE (FD428_00410).
(6) Orotidine 5'-phosphate <=> UMP. Orotidine 5'-phosphate <=> UMP + CO2 (R00965, EC 4.1.1.23). Catalysed by orotidine-5'-phosphate decarboxylase: pyrF (FD428_10410).

Citrate cycle, second carbon oxidation, 2-oxoglutarate => oxaloacetate (module M00011, complete in this genome)
(1) 2-Oxoglutarate + Enzyme N6-(lipoyl)lysine => [Dihydrolipoyllysine-residue succinyltransferase] S-succinyldihydrolipoyllysine. 2-Oxoglutarate + Thiamin diphosphate <=> 3-Carboxy-1-hydroxypropyl-ThPP + CO2 (R00621, EC 1.2.4.2). Catalysed by 2-oxoglutarate dehydrogenase E1 component: sucA (FD428_14805). Then: 3-Carboxy-1-hydroxypropyl-ThPP + Enzyme N6-(lipoyl)lysine <=> [Dihydrolipoyllysine-residue succinyltransferase] S-succinyldihydrolipoyllysine + Thiamin diphosphate (R03316, EC 1.2.4.2). Catalysed by 2-oxoglutarate dehydrogenase E1 component: sucA. Alternatively: 2-Oxoglutarate + Enzyme N6-(lipoyl)lysine <=> [Dihydrolipoyllysine-residue succinyltransferase] S-succinyldihydrolipoyllysine + CO2 (R01700, EC 1.2.4.2). Catalysed by 2-oxoglutarate dehydrogenase E1 component: sucA.
(2) [Dihydrolipoyllysine-residue succinyltransferase] S-succinyldihydrolipoyllysine => Succinyl-CoA + Enzyme N6-(dihydrolipoyl)lysine. Succinyl-CoA + Enzyme N6-(dihydrolipoyl)lysine <=> CoA + [Dihydrolipoyllysine-residue succinyltransferase] S-succinyldihydrolipoyllysine (R02570, EC 2.3.1.61). Catalysed by 2-oxoglutarate dehydrogenase E2 component (dihydrolipoamide succinyltransferase): odhB (FD428_14800).
(3) Enzyme N6-(dihydrolipoyl)lysine <=> Enzyme N6-(lipoyl)lysine. Enzyme N6-(dihydrolipoyl)lysine + NAD+ <=> Enzyme N6-(lipoyl)lysine + NADH + H+ (R07618, EC 1.8.1.4). Catalysed by dihydrolipoyl dehydrogenase: lpdA (FD428_17665).
(4) Succinyl-CoA <=> Succinate. ATP + Succinate + CoA <=> ADP + Orthophosphate + Succinyl-CoA (R00405, EC 6.2.1.5). Catalysed by succinyl-CoA synthetase alpha subunit: sucD (FD428_14790); succinyl-CoA synthetase beta subunit: sucC (FD428_14795).
(5) Succinate <=> Fumarate. Reaction R02164 (sdhA, sdhC, sdhD, frdA, frdC, frdD), as in step 6 of module M00982.
(6) Fumarate <=> (S)-Malate. Reaction R01082 (fumD, fumC), as in step 7 of module M00982.
(7) (S)-Malate <=> Oxaloacetate. Reaction R00342 (mdh), as in step 8 of module M00982. Alternatively: Reaction R00361 (mqo), as in step 8 of module M00982.

Glyoxylate cycle (module M00012, complete in this genome)
(1) Acetyl-CoA + Oxaloacetate <=> Citrate. Citrate + CoA <=> Acetyl-CoA + H2O + Oxaloacetate (R00351, EC 2.3.3.5). Catalysed by 2-methylcitrate synthase: prpC.
(2) Citrate <=> cis-Aconitate. Citrate <=> cis-Aconitate + H2O (R01325, EC 4.2.1.3). Catalysed by aconitate hydratase 2 / 2-methylisocitrate dehydratase: acnB; aconitate hydratase A / 2-methylisocitrate dehydratase: acnA.
(3) cis-Aconitate <=> Isocitrate. Isocitrate <=> cis-Aconitate + H2O (R01900, EC 4.2.1.3). Catalysed by aconitate hydratase 2 / 2-methylisocitrate dehydratase: acnB; aconitate hydratase A / 2-methylisocitrate dehydratase: acnA.
(4) Isocitrate <=> Glyoxylate. Isocitrate <=> Succinate + Glyoxylate (R00479, EC 4.1.3.1). Catalysed by isocitrate/methylisocitrate lyase: aceA.
(5) Acetyl-CoA + Glyoxylate <=> (S)-Malate. (S)-Malate + CoA <=> Acetyl-CoA + H2O + Glyoxylate (R00472, EC 2.3.3.9). Catalysed by malate synthase: aceB (FD428_20220).
(6) (S)-Malate <=> Oxaloacetate. Reaction R00342 (mdh), as in step 8 of module M00982.

Gluconeogenesis, oxaloacetate => fructose-6P (module M00003, complete in this genome)
(1) Oxaloacetate <=> Phosphoenolpyruvate. ATP + Oxaloacetate <=> ADP + Phosphoenolpyruvate + CO2 (R00341, EC 4.1.1.49). Catalysed by phosphoenolpyruvate carboxykinase (ATP): pckA (FD428_01590).
(2) Phosphoenolpyruvate <=> 2-Phospho-D-glycerate. Reaction R00658.
(3) 2-Phospho-D-glycerate <=> 3-Phospho-D-glycerate. Reaction R01518 (gpmA, gpmM, gpmB), as in step 8 of module M00001.
(4) 3-Phospho-D-glycerate <=> 3-Phospho-D-glyceroyl phosphate. Reaction R01512.
(5) 3-Phospho-D-glyceroyl phosphate <=> D-Glyceraldehyde 3-phosphate. Reaction R01061 (gap, gapA), as in step 6 of module M00001.
(6) D-Glyceraldehyde 3-phosphate <=> Glycerone phosphate. Reaction R01015 (tpiA), as in step 5 of module M00001.
(7) Glycerone phosphate + D-Glyceraldehyde 3-phosphate <=> D-Fructose 1,6-bisphosphate. Reaction R01068 (fbaB), as in step 4 of module M00001.
(8) D-Fructose 1,6-bisphosphate <=> D-Fructose 6-phosphate. D-Fructose 1,6-bisphosphate + H2O <=> D-Fructose 6-phosphate + Orthophosphate (R00762, EC 3.1.3.11). Catalysed by fructose-1,6-bisphosphatase II: glpX (FD428_20665).

Cobalamin biosynthesis, cobyrinate a,c-diamide => cobalamin (module M00122, complete in this genome)
(1) Cob(II)yrinate a,c diamide <=> Adenosyl cobyrinate a,c diamide. 2 ATP + 2 Cob(II)yrinate a,c diamide + [Reduced NADPH---hemoprotein reductase] <=> 2 Triphosphate + 2 Adenosyl cobyrinate a,c diamide + [Oxidized NADPH---hemoprotein reductase] (R12184, EC 2.5.1.17). Catalysed by cob(I)alamin adenosyltransferase: cobO (FD428_10350), cobO (FD428_14780).
(2) Adenosyl cobyrinate a,c diamide <=> Adenosyl cobyrinate hexaamide. Reaction R05225.
(3) Adenosyl cobyrinate hexaamide <=> Adenosyl cobinamide. Reaction R07302.
(4) Adenosyl cobinamide <=> Adenosyl cobinamide phosphate. Adenosyl cobinamide + ATP <=> Adenosyl cobinamide phosphate + ADP (R05221, EC 2.7.1.156). Catalysed by adenosylcobinamide kinase / adenosylcobinamide-phosphate guanylyltransferase: cobU (FD428_08400). Alternatively: Adenosyl cobinamide + GTP <=> Adenosyl cobinamide phosphate + GDP (R06558, EC 2.7.1.156). Catalysed by adenosylcobinamide kinase / adenosylcobinamide-phosphate guanylyltransferase: cobU.
(5) Adenosyl cobinamide phosphate <=> Adenosine-GDP-cobinamide. Adenosyl cobinamide phosphate + GTP <=> Adenosine-GDP-cobinamide + Diphosphate (R05222, EC 2.7.7.62). Catalysed by adenosylcobinamide kinase / adenosylcobinamide-phosphate guanylyltransferase: cobU.
(6) New starting compound: Dimethylbenzimidazole <=> N1-(5-Phospho-alpha-D-ribosyl)-5,6-dimethylbenzimidazole. Nicotinate D-ribonucleotide + Dimethylbenzimidazole <=> Nicotinate + N1-(5-Phospho-alpha-D-ribosyl)-5,6-dimethylbenzimidazole + H+ (R04148, EC 2.4.2.21). Catalysed by nicotinate-nucleotide--dimethylbenzimidazole phosphoribosyltransferase: cobT (FD428_08410).
(7) N1-(5-Phospho-alpha-D-ribosyl)-5,6-dimethylbenzimidazole <=> alpha-Ribazole. Reaction R04594.
(8) Adenosine-GDP-cobinamide + alpha-Ribazole <=> Cobamide coenzyme. Cobamide coenzyme + GMP <=> Adenosine-GDP-cobinamide + alpha-Ribazole (R05223, EC 2.7.8.26). Catalysed by adenosylcobinamide-GDP ribazoletransferase: cobS (FD428_08405).

Pyridoxal phosphate biosynthesis, erythrose-4P => pyridoxal-P (module M00124, complete in this genome)
(1) D-Erythrose 4-phosphate <=> 4-Phospho-D-erythronate. Reaction R01825.
(2) 4-Phospho-D-erythronate <=> 2-Oxo-3-hydroxy-4-phosphobutanoate. 4-Phospho-D-erythronate + NAD+ <=> 2-Oxo-3-hydroxy-4-phosphobutanoate + NADH + H+ (R04210, EC 1.1.1.290). Catalysed by erythronate-4-phosphate dehydrogenase: pdxB (FD428_06855).
(3) 2-Oxo-3-hydroxy-4-phosphobutanoate <=> O-Phospho-4-hydroxy-L-threonine. O-Phospho-4-hydroxy-L-threonine + 2-Oxoglutarate <=> 2-Oxo-3-hydroxy-4-phosphobutanoate + L-Glutamate (R05085, EC 2.6.1.52). Catalysed by phosphoserine aminotransferase: serC (FD428_13490).
(4) O-Phospho-4-hydroxy-L-threonine <=> 2-Amino-3-oxo-4-phosphonooxybutyrate. O-Phospho-4-hydroxy-L-threonine + NAD+ <=> 2-Amino-3-oxo-4-phosphonooxybutyrate + NADH + H+ (R05681, EC 1.1.1.262). Catalysed by 4-hydroxythreonine-4-phosphate dehydrogenase: pdxA (FD428_17975).
(5) 2-Amino-3-oxo-4-phosphonooxybutyrate <=> 3-Amino-2-oxopropyl phosphate. 2-Amino-3-oxo-4-phosphonooxybutyrate <=> 3-Amino-2-oxopropyl phosphate + CO2 (R07406, EC 1.1.1.262). Catalysed by 4-hydroxythreonine-4-phosphate dehydrogenase: pdxA.
(6) 3-Amino-2-oxopropyl phosphate <=> Pyridoxine phosphate. 3-Amino-2-oxopropyl phosphate + 1-Deoxy-D-xylulose 5-phosphate <=> Pyridoxine phosphate + Orthophosphate + 2 H2O (R05838, EC 2.6.99.2). Catalysed by pyridoxine 5-phosphate synthase: pdxJ (FD428_05735).
(7) Pyridoxine phosphate <=> Pyridoxal phosphate. Pyridoxine phosphate + Oxygen <=> Hydrogen peroxide + Pyridoxal phosphate (R00278, EC 1.4.3.5). Catalysed by pyridoxamine 5'-phosphate oxidase: pdxH (FD428_11670).

Lysine degradation, bacteria, L-lysine => succinate (module M00956, complete in this genome)
(1) L-Lysine <=> Cadaverine. L-Lysine <=> Cadaverine + CO2 (R00462, EC 4.1.1.18). Catalysed by lysine decarboxylase: ldcC (FD428_17330).
(2) Cadaverine <=> 5-Aminopentanal. Cadaverine + 2-Oxoglutarate <=> 5-Aminopentanal + L-Glutamate (R12214, EC 2.6.1.82). Catalysed by putrescine aminotransferase: ygjG (FD428_03075).
(3) 5-Aminopentanal <=> 5-Aminopentanoate. 5-Aminopentanal + NAD+ + H2O <=> 5-Aminopentanoate + NADH + H+ (R12215, EC 1.2.1.19). Catalysed by aminobutyraldehyde dehydrogenase: patD (FD428_10935).
(4) 5-Aminopentanoate <=> 5-Oxopentanoate. 5-Aminopentanoate + 2-Oxoglutarate <=> 5-Oxopentanoate + L-Glutamate (R02274, EC 2.6.1.48). Catalysed by 4-aminobutyrate aminotransferase / (S)-3-amino-2-methylpropionate transaminase / 5-aminovalerate transaminase: gabT (FD428_05085).
(5) 5-Oxopentanoate <=> Glutarate. Reaction R02401.
(6) Glutarate + 2-Oxoglutarate <=> (S)-2-Hydroxyglutarate + Succinate. Glutarate + 2-Oxoglutarate + Oxygen <=> (S)-2-Hydroxyglutarate + Succinate + CO2 (R12216, EC 1.14.11.64). Catalysed by glutarate dioxygenase: csiD (FD428_05100).
(7) (S)-2-Hydroxyglutarate <=> 2-Oxoglutarate. (S)-2-Hydroxyglutarate + Quinone <=> 2-Oxoglutarate + Hydroquinone (R12217, EC 1.1.5.13). Catalysed by (S)-2-hydroxyglutarate dehydrogenase: lhgO (FD428_05095).

ADP-LDmanHep biosynthesis, sedoheptulose-7P => ADP-LDmanHep (module M00064, complete in this genome)
(1) Sedoheptulose 7-phosphate <=> D-glycero-beta-D-manno-Heptose 7-phosphate (R05645, EC 5.3.1.28). Catalysed by D-sedoheptulose 7-phosphate isomerase: lpcA (FD428_17170).
(2) D-glycero-beta-D-manno-Heptose 7-phosphate <=> D-glycero-beta-D-manno-Heptose 1,7-bisphosphate. ATP + D-glycero-beta-D-manno-Heptose 7-phosphate <=> ADP + D-glycero-beta-D-manno-Heptose 1,7-bisphosphate (R05646, EC 2.7.1.167). Catalysed by D-beta-D-heptose 7-phosphate kinase / D-beta-D-heptose 1-phosphate adenosyltransferase: hldE (FD428_03250).
(3) D-glycero-beta-D-manno-Heptose 1,7-bisphosphate <=> D-glycero-beta-D-manno-Heptose 1-phosphate. D-glycero-beta-D-manno-Heptose 1,7-bisphosphate + H2O <=> D-glycero-beta-D-manno-Heptose 1-phosphate + Orthophosphate (R05647, EC 3.1.3.82). Catalysed by D-glycero-D-manno-heptose 1,7-bisphosphate phosphatase: gmhB (FD428_17260).
(4) D-glycero-beta-D-manno-Heptose 1-phosphate <=> ADP-D-glycero-beta-D-manno-heptose. ATP + D-glycero-beta-D-manno-Heptose 1-phosphate <=> Diphosphate + ADP-D-glycero-beta-D-manno-heptose (R05644, EC 2.7.7.70). Catalysed by D-beta-D-heptose 7-phosphate kinase / D-beta-D-heptose 1-phosphate adenosyltransferase: hldE.
(5) ADP-D-glycero-beta-D-manno-heptose <=> ADP-L-glycero-beta-D-manno-heptose (R05176, EC 5.1.3.20). Catalysed by ADP-L-glycero-D-manno-heptose 6-epimerase: rfaD (FD428_00510).

NAD biosynthesis, aspartate => quinolinate => NAD (module M00115, complete in this genome)
(1) L-Aspartate <=> Iminoaspartate. L-Aspartate + Oxygen <=> Iminoaspartate + Hydrogen peroxide (R00481, EC 1.4.3.16). Catalysed by L-aspartate oxidase: nadB (FD428_05680).
(2) Iminoaspartate <=> Quinolinate. Quinolinate + 2 H2O + Orthophosphate <=> Iminoaspartate + Glycerone phosphate (R04292, EC 2.5.1.72). Catalysed by quinolinate synthase: nadA (FD428_14640).
(3) Quinolinate <=> Nicotinate D-ribonucleotide. Nicotinate D-ribonucleotide + Diphosphate + CO2 <=> Quinolinate + 5-Phospho-alpha-D-ribose 1-diphosphate (R03348, EC 2.4.2.19). Catalysed by nicotinate-nucleotide pyrophosphorylase (carboxylating): nadC (FD428_17710).
(4) Nicotinate D-ribonucleotide <=> Deamino-NAD+. ATP + Nicotinate D-ribonucleotide <=> Diphosphate + Deamino-NAD+ (R03005, EC 2.7.7.1, 2.7.7.18). Catalysed by nicotinate-nucleotide adenylyltransferase: nadD (FD428_15155); HTH-type transcriptional regulator, transcriptional repressor of NAD biosynthesis genes: nadR (FD428_18290).
(5) Deamino-NAD+ <=> NAD+. ATP + Deamino-NAD+ + Ammonia <=> AMP + Diphosphate + NAD+ (R00189, EC 6.3.1.5). Catalysed by NAD+ synthase: nadE (FD428_12185).

Pantothenate biosynthesis, valine/L-aspartate => pantothenate (module M00119, complete in this genome)
(1) L-Valine <=> 3-Methyl-2-oxobutanoic acid. Reaction R01214 (ilvE), as in step 5 of module M00019.
(2) 3-Methyl-2-oxobutanoic acid <=> 2-Dehydropantoate. 5,10-Methylenetetrahydrofolate + 3-Methyl-2-oxobutanoic acid + H2O <=> Tetrahydrofolate + 2-Dehydropantoate (R01226, EC 2.1.2.11). Catalysed by 3-methyl-2-oxobutanoate hydroxymethyltransferase: panB (FD428_17545).
(3) 2-Dehydropantoate <=> (R)-Pantoate. (R)-Pantoate + NADP+ <=> 2-Dehydropantoate + NADPH + H+ (R02472, EC 1.1.1.169). Catalysed by 2-dehydropantoate 2-reductase: panE (FD428_16175).
(4) New starting compound: L-Aspartate <=> beta-Alanine. L-Aspartate <=> beta-Alanine + CO2 (R00489, EC 4.1.1.11). Catalysed by aspartate 1-decarboxylase: panD (FD428_17555).
(5) (R)-Pantoate + beta-Alanine <=> Pantothenate. ATP + (R)-Pantoate + beta-Alanine <=> AMP + Diphosphate + Pantothenate (R02473, EC 6.3.2.1). Catalysed by pantoate--beta-alanine ligase: panC (FD428_17550).

Dissimilatory nitrate reduction, nitrate => ammonia (module M00530, complete in this genome)
(1) Nitrate <=> Nitrite. Nitrite + Acceptor + H2O <=> Nitrate + Reduced acceptor (R00798, EC 1.7.99.-). Catalysed by nitrate reductase / nitrite oxidoreductase, beta subunit: narH (FD428_10150), narH (FD428_11040); nitrate reductase gamma subunit: narI (FD428_10160), narI (FD428_11030); nitrate reductase (cytochrome): napA (FD428_07320); nitrate reductase (cytochrome), electron transfer subunit: napB (FD428_07335). Alternatively: Nitrate + Hydroquinone <=> Nitrite + Quinone + H2O (R09497, EC 1.7.5.1). Catalysed by nitrate reductase / nitrite oxidoreductase, beta subunit: narH; nitrate reductase gamma subunit: narI. Alternatively: 2 Ferrocytochrome + Nitrate <=> 2 Ferricytochrome + Nitrite + H2O (R03071, EC 1.9.6.1). Catalysed by nitrate reductase (cytochrome): napA.
(2) Nitrite <=> Ammonia. Ammonia + 3 NAD+ + 2 H2O <=> Nitrite + 3 NADH + 3 H+ (R00787, EC 1.7.1.15, 1.7.1.4). Catalysed by nitrite reductase [NAD(P)H]: nirD (FD428_10115); nitrite reductase (NADH) small subunit: nirD (FD428_01745). Alternatively: Ammonia + 2 H2O + 6 Ferricytochrome c <=> Nitrite + 6 Ferrocytochrome c + 6 H+ (R05712, EC 1.7.2.2). Catalysed by nitrite reductase (cytochrome c-552): nrfA (FD428_19875).

Polyamine biosynthesis, arginine => agmatine => putrescine => spermidine (module M00133, complete in this genome)
(1) L-Arginine <=> Agmatine. L-Arginine <=> Agmatine + CO2 (R00566, EC 4.1.1.19). Catalysed by arginine decarboxylase: speA (FD428_03755).
(2) Agmatine <=> Putrescine. Agmatine + H2O <=> Putrescine + Urea (R01157, EC 3.5.3.11). Catalysed by agmatinase: speB (FD428_03760).
(3) New starting compound: S-Adenosyl-L-methionine <=> S-Adenosylmethioninamine. Reaction R00178 (speD), as in step 2 of module M00034.
(4) S-Adenosylmethioninamine + Putrescine <=> Spermidine. Reaction R01920 (speE), as in step 3 of module M00034.

CMP-KDO biosynthesis, ribulose-5P => CMP-KDO (module M00063, complete in this genome)
(1) D-Ribulose 5-phosphate <=> D-Arabinose 5-phosphate. D-Arabinose 5-phosphate <=> D-Ribulose 5-phosphate (R01530, EC 5.3.1.13). Catalysed by arabinose-5-phosphate isomerase: kdsD (FD428_02555).
(2) D-Arabinose 5-phosphate <=> 3-Deoxy-D-manno-octulosonate 8-phosphate. 3-Deoxy-D-manno-octulosonate 8-phosphate + Orthophosphate <=> Phosphoenolpyruvate + D-Arabinose 5-phosphate + H2O (R03254, EC 2.5.1.55). Catalysed by 2-dehydro-3-deoxyphosphooctonate aldolase (KDO 8-P synthase): kdsA (FD428_10060).
(3) 3-Deoxy-D-manno-octulosonate 8-phosphate <=> 3-Deoxy-D-manno-octulosonate. 3-Deoxy-D-manno-octulosonate 8-phosphate + H2O <=> 3-Deoxy-D-manno-octulosonate + Orthophosphate (R03350, EC 3.1.3.45). Catalysed by 3-deoxy-D-manno-octulosonate 8-phosphate phosphatase (KDO 8-P phosphatase): kdsC (FD428_02550).
(4) 3-Deoxy-D-manno-octulosonate <=> CMP-3-deoxy-D-manno-octulosonate. CTP + 3-Deoxy-D-manno-octulosonate <=> Diphosphate + CMP-3-deoxy-D-manno-octulosonate (R03351, EC 2.7.7.38). Catalysed by 3-deoxy-manno-octulosonate cytidylyltransferase (CMP-KDO synthetase): kdsB (FD428_13440).

Biotin biosynthesis, pimeloyl-ACP/CoA => biotin (module M00123, complete in this genome)
(1) Pimeloyl-[acyl-carrier protein] <=> 8-Amino-7-oxononanoate. Pimeloyl-[acyl-carrier protein] + L-Alanine <=> 8-Amino-7-oxononanoate + Acyl-carrier protein + CO2 (R10124, EC 2.3.1.47). Catalysed by 8-amino-7-oxononanoate synthase: bioF (FD428_14460).
(2) New starting compound: Pimeloyl-CoA <=> 8-Amino-7-oxononanoate. Pimeloyl-CoA + L-Alanine <=> 8-Amino-7-oxononanoate + CoA + CO2 (R03210, EC 2.3.1.47). Catalysed by 8-amino-7-oxononanoate synthase: bioF.
(3) 8-Amino-7-oxononanoate <=> 7,8-Diaminononanoate. S-Adenosyl-L-methionine + 8-Amino-7-oxononanoate <=> S-Adenosyl-4-methylthio-2-oxobutanoate + 7,8-Diaminononanoate (R03231, EC 2.6.1.62). Catalysed by adenosylmethionine---8-amino-7-oxononanoate aminotransferase: bioA (FD428_14470).
(4) 7,8-Diaminononanoate <=> Dethiobiotin. ATP + 7,8-Diaminononanoate + CO2 <=> ADP + Orthophosphate + Dethiobiotin (R03182, EC 6.3.3.3). Catalysed by dethiobiotin synthetase: bioD (FD428_11440), bioD (FD428_14450).
(5) Dethiobiotin <=> Biotin. Reaction R01078.

Ascorbate degradation, ascorbate => D-xylulose-5P (module M00550, complete in this genome)
(1) Ascorbate <=> L-Ascorbate 6-phosphate. Protein N(pi)-phospho-L-histidine + Ascorbate <=> Protein histidine + L-Ascorbate 6-phosphate (R07671, EC 2.7.1.194). Catalysed by ascorbate PTS system EIIC component: FD428_06975, ulaA (FD428_19135).
(2) L-Ascorbate 6-phosphate <=> 3-Dehydro-L-gulonate 6-phosphate. L-Ascorbate 6-phosphate + H2O <=> 3-Dehydro-L-gulonate 6-phosphate (R07677, EC 3.1.1.-). Catalysed by L-ascorbate 6-phosphate lactonase: ulaG (FD428_19140).
(3) 3-Dehydro-L-gulonate 6-phosphate <=> L-Xylulose 5-phosphate. 3-Dehydro-L-gulonate 6-phosphate + H+ <=> L-Xylulose 5-phosphate + CO2 (R07125, EC 4.1.1.85). Catalysed by 3-dehydro-L-gulonate-6-phosphate decarboxylase: ulaD (FD428_00670), ulaD (FD428_19120).
(4) L-Xylulose 5-phosphate <=> L-Ribulose 5-phosphate. L-Ribulose 5-phosphate <=> L-Xylulose 5-phosphate (R03244, EC 5.1.3.22). Catalysed by L-ribulose-5-phosphate 3-epimerase: FD428_00665.
(5) L-Ribulose 5-phosphate <=> D-Xylulose 5-phosphate. Reaction R05850.

Glycine cleavage system (module M00621, complete in this genome)
(1) Glycine + Lipoylprotein <=> [Protein]-S8-aminomethyldihydrolipoyllysine + CO2 (R03425, EC 1.4.4.2). Catalysed by glycine cleavage system P protein (glycine dehydrogenase): gcvP (FD428_03960).
(2) [Protein]-S8-aminomethyldihydrolipoyllysine + Tetrahydrofolate <=> Dihydrolipoylprotein + 5,10-Methylenetetrahydrofolate + Ammonia (R04125, EC 2.1.2.10). Catalysed by glycine cleavage system T protein (aminomethyltransferase): gcvT (FD428_03950).
(3) Dihydrolipoylprotein <=> Lipoylprotein. Dihydrolipoylprotein + NAD+ <=> Lipoylprotein + NADH + H+ (R03815, EC 1.8.1.4). Catalysed by dihydrolipoyl dehydrogenase: lpdA.
(4) From the substrate of step 2: Glycine + Tetrahydrofolate <=> Ammonia + 5,10-Methylenetetrahydrofolate. Glycine + Tetrahydrofolate + NAD+ <=> 5,10-Methylenetetrahydrofolate + Ammonia + CO2 + NADH + H+ (R01221, EC 1.4.1.27). Catalysed by glycine cleavage system P protein (glycine dehydrogenase): gcvP; dihydrolipoyl dehydrogenase: lpdA; glycine cleavage system T protein (aminomethyltransferase): gcvT; glycine cleavage system H protein: gcvH (FD428_03955).

Leucine biosynthesis, 2-oxoisovalerate => 2-oxoisocaproate (module M00432, complete in this genome)
(1) 3-Methyl-2-oxobutanoic acid + Acetyl-CoA <=> alpha-Isopropylmalate. alpha-Isopropylmalate + CoA <=> Acetyl-CoA + 3-Methyl-2-oxobutanoic acid + H2O (R01213, EC 2.3.3.13). Catalysed by 2-isopropylmalate synthase: leuA (FD428_17870).
(2) alpha-Isopropylmalate => (2R,3S)-3-Isopropylmalate. alpha-Isopropylmalate <=> 2-Isopropylmaleate + H2O (R03968, EC 4.2.1.33). Catalysed by 3-isopropylmalate/(R)-2-methylmalate dehydratase large subunit: leuC (FD428_17880); 3-isopropylmalate/(R)-2-methylmalate dehydratase small subunit: leuD (FD428_17885). Then: (2R,3S)-3-Isopropylmalate <=> 2-Isopropylmaleate + H2O (R04001, EC 4.2.1.33). Catalysed by 3-isopropylmalate/(R)-2-methylmalate dehydratase large subunit: leuC; 3-isopropylmalate/(R)-2-methylmalate dehydratase small subunit: leuD.
(3) (2R,3S)-3-Isopropylmalate <=> 4-Methyl-2-oxopentanoate. (2R,3S)-3-Isopropylmalate + NAD+ <=> (2S)-2-Isopropyl-3-oxosuccinate + NADH + H+ (R04426, EC 1.1.1.85). Catalysed by 3-isopropylmalate dehydrogenase: leuB (FD428_17875). Then: 4-Methyl-2-oxopentanoate + CO2 <=> (2S)-2-Isopropyl-3-oxosuccinate (R01652). Non-enzymatic.

Pyruvate oxidation, pyruvate => acetyl-CoA (module M00307, complete in this genome)
(1) Pyruvate + Thiamin diphosphate => 2-(alpha-Hydroxyethyl)thiamine diphosphate. Pyruvate + Thiamin diphosphate <=> 2-(alpha-Hydroxyethyl)thiamine diphosphate + CO2 (R00014, EC 1.2.4.1, 2.2.1.6). Catalysed by pyruvate dehydrogenase E1 component: aceE (FD428_17675); acetolactate synthase I/III small subunit: ilvN; acetolactate synthase II small subunit: ilvM.
(2) 2-(alpha-Hydroxyethyl)thiamine diphosphate + Enzyme N6-(lipoyl)lysine <=> [Dihydrolipoyllysine-residue acetyltransferase] S-acetyldihydrolipoyllysine + Thiamin diphosphate (R03270, EC 1.2.4.1). Catalysed by pyruvate dehydrogenase E1 component: aceE.
(3) [Dihydrolipoyllysine-residue acetyltransferase] S-acetyldihydrolipoyllysine => Acetyl-CoA + Enzyme N6-(dihydrolipoyl)lysine. Acetyl-CoA + Enzyme N6-(dihydrolipoyl)lysine <=> CoA + [Dihydrolipoyllysine-residue acetyltransferase] S-acetyldihydrolipoyllysine (R02569, EC 2.3.1.12). Catalysed by pyruvate dehydrogenase E2 component (dihydrolipoyllysine-residue acetyltransferase): aceF (FD428_17670).
  Alternative to steps 1-3: Pyruvate <=> Acetyl-CoA. Pyruvate + CoA + NAD+ <=> Acetyl-CoA + CO2 + NADH + H+ (R00209, EC 1.2.1.104). Catalysed by pyruvate dehydrogenase E1 component: aceE; dihydrolipoyl dehydrogenase: lpdA; pyruvate dehydrogenase E2 component (dihydrolipoyllysine-residue acetyltransferase): aceF. Alternatively: 2 Reduced ferredoxin + Acetyl-CoA + CO2 + 2 H+ <=> 2 Oxidized ferredoxin + Pyruvate + CoA (R01196, EC 1.2.7.1). Catalysed by pyruvate-ferredoxin/flavodoxin oxidoreductase: nifJ (FD428_10705). Alternatively: Pyruvate + CoA + Oxidized flavodoxin <=> Acetyl-CoA + CO2 + Reduced flavodoxin (R10866, EC 1.2.8.1). Catalysed by pyruvate-ferredoxin/flavodoxin oxidoreductase: nifJ.
(4) Enzyme N6-(dihydrolipoyl)lysine <=> Enzyme N6-(lipoyl)lysine. Reaction R07618 (lpdA), as in step 3 of module M00011.

Glycogen biosynthesis, glucose-1P => glycogen/starch (module M00854, complete in this genome)
(1) D-Glucose 1-phosphate <=> UDP-glucose. UTP + D-Glucose 1-phosphate <=> Diphosphate + UDP-glucose (R00289, EC 2.7.7.9). Catalysed by UTP--glucose-1-phosphate uridylyltransferase: galF (FD428_08055), galU (FD428_10200).
(2) UDP-glucose <=> Amylose. Reaction R00292.
(3) From the substrate of step 1: D-Glucose 1-phosphate <=> ADP-glucose. ATP + D-Glucose 1-phosphate <=> Diphosphate + ADP-glucose (R00948, EC 2.7.7.27). Catalysed by glucose-1-phosphate adenylyltransferase: glgC (FD428_01480).
(4) ADP-glucose <=> Amylose. ADP-glucose + Amylose <=> ADP + Amylose (R02421, EC 2.4.1.21). Catalysed by starch synthase: glgA (FD428_01485).
(5) Amylose <=> Starch (R02110, EC 2.4.1.18). Catalysed by 1,4-alpha-glucan branching enzyme: glgB (FD428_01470).

Arginine succinyltransferase pathway, arginine => glutamate (module M00879, complete in this genome)
(1) L-Arginine <=> N2-Succinyl-L-arginine. Succinyl-CoA + L-Arginine <=> CoA + N2-Succinyl-L-arginine (R00832, EC 2.3.1.109). Catalysed by arginine N-succinyltransferase: astA (FD428_12215).
(2) N2-Succinyl-L-arginine <=> N2-Succinyl-L-ornithine. N2-Succinyl-L-arginine + 2 H2O <=> N2-Succinyl-L-ornithine + CO2 + 2 Ammonia (R04189, EC 3.5.3.23). Catalysed by succinylarginine dihydrolase: astB (FD428_12205).
(3) N2-Succinyl-L-ornithine <=> N-Succinyl-L-glutamate 5-semialdehyde. Reaction R04217.
